AGORA2 Bacteroides cellulosilyticus CL02T12C19: Methionine and cysteine metabolism
Organism: Bacteroides cellulosilyticus CL02T12C19
23 reactions and 33 genes.

reaction | equation | compartment | EC | gene rule | PMID
Adenosylhomocysteinase | S-Adenosyl-L-homocysteine + Water <-> Adenosine + L-homocysteine | cytosol | 3.3.1.1 | ahcY or HMPREF1062_RS26405 | -
O-Acetyl-L-homoserine acetate-lyase | O-Acetyl-L-homoserine + Reduced thioredoxin + thiosulfate(2-) <-> Acetate + proton + L-homocysteine + Sulfite + Oxidized thioredoxin | cytosol | 2.5.1.49 | HMPREF1062_RS13065 or HMPREF1062_RS14785 | -
cysteine synthase (Thiosulfate) | O-Acetyl-L-serine + Reduced thioredoxin + thiosulfate(2-) <-> Acetate + L-cysteine + proton + Sulfite + Oxidized thioredoxin | cytosol | 2.5.1.47 | HMPREF1062_RS25340 or HMPREF1062_RS12655 | -
Cysteine Desulfhydrase | L-cysteine + Water -> Hydrogen sulfide + Ammonium + Pyruvate | cytosol | 4.4.1.1 | HMPREF1062_RS01350 or INE78_RS20380 or WP_007215317.1 or HMPREF1062_RS06990 | -
O-acetylhomoserine (thiol)-lyase | O-Acetyl-L-homoserine + Hydrogen sulfide -> Acetate + proton + L-homocysteine | cytosol | 2.5.1.49 | 997874.3.2763.peg or 997874.3.3149.peg | -
Cystathionine Beta-Synthase | L-homocysteine + L-serine -> L-cystathionine + Water | cytosol | 4.2.1.22 | 997874.3.2676_5.peg or 997874.3.5351_5.peg | -
Cystathionine G-Lyase | L-cystathionine + Water -> 2-Oxobutanoate + L-cysteine + Ammonium | cytosol | 4.4.1.1 | - | -
Cysteine Transaminase | 2-Oxoglutarate + L-cysteine <-> L-glutamate + 3-mercaptopyruvate | cytosol | 2.6.1.1, 2.6.1.3 | WP_007217834.1 | -
3-Mercaptopyruvate:Cyanide Sulfurtransferase | 3-mercaptopyruvate + Sulfite -> Pyruvate + thiosulfate(2-) | cytosol | 2.8.1.2 | WP_034752594.1 | -
3-sulfolactate bisulfite-lyase | 3-Sulfolactate <-> proton + Pyruvate + Sulfite | cytosol | - | INE78_RS21245 or HMPREF1062_RS06280 | -
3-Mercaptopyruvate Sulfurtransferase | hydrogen cyanide + 3-mercaptopyruvate -> proton + Pyruvate + thiocyanate | cytosol | 2.8.1.2 | WP_034752594.1 | -
cystathionine b-lyase | L-cystathionine + Water -> L-homocysteine + Ammonium + Pyruvate | cytosol | 4.4.1.8 | 997874.3.283_12.peg | -
Methionine Synthase | 5-Methyltetrahydrofolate + L-homocysteine -> proton + L-methionine + 5,6,7,8-Tetrahydrofolate | cytosol | 2.1.1.13 | 997874.3.3200.peg or 997874.3.3314.peg | -
Methionine Adenosyltransferase | ATP + Water + L-methionine -> S-Adenosyl-L-methionine + hydrogenphosphate + Diphosphate | cytosol | 2.5.1.6 | HMPREF1062_RS08020 | -
S-adenosyl-L-methionine:S-adenosyl-L-methionine 3-amino-3-carboxypropyltransferase | 3 S-Adenosyl-L-methionine <-> 3 5-Methylthioadenosine + 4 proton + Nicotianamine | cytosol | - | HMPREF1062_RS25340 or HMPREF1062_RS12655 | -
L-methionine-S-oxide reductase, reversible | L-Methionine Sulfoxide + Reduced thioredoxin <-> Water + L-methionine + Oxidized thioredoxin | cytosol | 1.8.4.13, 1.8.4.14 | HMPREF1062_RS24615 | -
cysteine synthase | O-Acetyl-L-serine + Hydrogen sulfide -> Acetate + L-cysteine + proton | cytosol | 2.5.1.47 | 997874.3.2676_5.peg or 997874.3.5351_5.peg | -
O-succinylhomoserine lyase (H2S), irreversible | Hydrogen sulfide + O-Succinyl-L-homoserine -> proton + L-homocysteine + Succinate | cytosol | 4.2.99.9 | HMPREF1062_RS14785 or HMPREF1062_RS13065 | -
S-adenosylhomocysteine nucleosidase reversible | S-Adenosyl-L-homocysteine + Water <-> Adenine + S-Ribosyl-L-homocysteine | cytosol | 3.2.2.9 | HMPREF1062_RS03740 and HMPREF1062_RS03740 | -
homoserine O-succinyltransferase | L-homoserine + Succinyl-CoA -> Coenzyme A + O-Succinyl-L-homoserine | cytosol | 2.3.1.46 | 997874.3.6312.peg | -
RE3009C | Phosphoadenosine phosphosulfate + Reduced thioredoxin -> 2 proton + adenosine 3,5-bismonophosphate(4-) + Sulfite + Oxidized thioredoxin | cytosol | - | HMPREF1062_RS25910 and unknown gene | -
Serine acetyltransferase (EC 2.3.1.30) | Acetyl-CoA + L-serine -> O-Acetyl-L-serine + Coenzyme A | cytosol | 2.3.1.30 | 997874.3.1275_4.peg or 997874.3.3222_4.peg or 997874.3.4448_4.peg or 997874.3.4647_4.peg or 997874.3.5253_4.peg or 997874.3.5350_1.peg | -
L-Serine Ammonia-Lyase Ec:4.3.1.17 | L-serine -> Ammonium + Pyruvate | cytosol | 4.3.1.17 | HMPREF1062_RS05660 and HMPREF1062_RS05660 | -